Pathway: alpha-Linolenic acid metabolism - Bacillus sp. X1(2014)
KEGG pathway gst00592
Organism: Bacillus sp. X1(2014) (Prokaryotes > Bacteria > Bacilli > Bacillus)
The steps and any description are KEGG's general ones. This genome's genes are matched to them by orthology.
Class: Metabolism > Lipid metabolism

## Reactions
3-Oxo-OPC8-CoA => OPC6-CoA. OPC6-CoA + Acetyl-CoA <=> CoA + 3-Oxo-OPC8-CoA (R07891, EC 2.3.1.16). Catalysed by acetyl-CoA acyltransferase: HW35_13360, HW35_07155.
3-Oxo-OPC6-CoA => OPC4-CoA. OPC4-CoA + Acetyl-CoA <=> CoA + 3-Oxo-OPC6-CoA (R07895, EC 2.3.1.16). Catalysed by acetyl-CoA acyltransferase: HW35_13360, HW35_07155.
3-Oxo-OPC4-CoA => (+)-7-Isojasmonic acid CoA. (+)-7-Isojasmonic acid CoA + Acetyl-CoA <=> CoA + 3-Oxo-OPC4-CoA (R07899, EC 2.3.1.16). Catalysed by acetyl-CoA acyltransferase: HW35_13360, HW35_07155.
